40041.89 (emmamglass/PATHGENN): Alanine, aspartate and glutamate metabolism
Organism: Streptococcus equi subsp. zooepidemicus
10 reactions and 15 genes.
The model file names no subsystems; reactions are grouped by the subsystem or pathway that their identifiers have in BiGG, VMH, KEGG or MetaCyc, so a group may be only a fragment of its pathway.
Gene identifiers with a prefix, such as frc:KX01_641, appear to be sequence matches in KEGG and can belong to other species.

1. ASNN, EC 3.5.1.1, 3.5.1.38
   L-Asparagine + H2O => NH3 + L-Aspartate  (cytosol)
   Genes: frc:KX01_641 or lec:LGMK_02530 or seu:SEQ_0455

2. L-Aspartate ammonia-lyase, EC 3.5.1.38, 4.3.1.1
   L-Aspartate <=> Fumarate + NH3  (cytosol)
   Genes: nev:NTE_00759

3. L-Aspartate:ammonia ligase (AMP-forming), EC 6.3.1.1, 6.3.5.4
   ATP + NH3 + L-Aspartate => PPi + AMP + 2 H+ + L-Asparagine  (cytosol)
   Genes: sez:Sez_0574

4. L-Asparagine:2-oxo-acid aminotransferase, EC 2.6.1.14
   2-Oxo acid + L-Asparagine <=> 2-Oxosuccinamate + L-Amino acid  (cytosol)
   Genes: sezo:SeseC_00985

5. 2-oxoglutarate-glutamate aminotransferase, EC 2.6.1.1
   2-Oxoglutarate + L-Aspartate <=> L-Glutamate + Oxaloacetate  (cytosol)
   Genes: nct:NMSP_1125

6. Glucosamine--Fructose-6-Phosphate Aminotransferase (Isomerizing), EC 2.6.1.16
   L-Glutamine + D-fructose-6-phosphate <=> L-Glutamate + D-Glucosamine phosphate  (cytosol)
   Genes: lfb:C1X05_09295 or sequ:Q426_04745

7. Glutamate-Ammonia Ligase, EC 6.3.1.2
   ATP + NH3 + L-Glutamate => ADP + Phosphate + L-Glutamine + H+  (cytosol)
   Genes: sez:Sez_0278

8. GLUN, EC 3.5.1.2, 3.5.1.38, 6.3.5.4
   H2O + L-Glutamine => NH3 + L-Glutamate  (cytosol)
   Genes: sez:Sez_1124 or seq:SZO_08480 or haxi:HAALTHF_04080n

9. ALT, EC 2.6.1.2
   2-Oxoglutarate + L-Alanine <=> Pyruvate + L-Glutamate  (cytosol)
   Genes: seq:SZO_15930

10. Glutamate Dehydrogenase 2, EC 1.4.1.3, 1.4.1.4
   H2O + NADP + L-Glutamate <=> NADPH + NH3 + 2-Oxoglutarate + H+  (cytosol)
   Genes: sez:Sez_1090

Genes: frc:KX01_641, lec:LGMK_02530, seu:SEQ_0455, sez:Sez_1124, seq:SZO_08480, haxi:HAALTHF_04080n, nev:NTE_00759, lfb:C1X05_09295, sequ:Q426_04745, sez:Sez_0574, sez:Sez_0278, seq:SZO_15930, sezo:SeseC_00985, nct:NMSP_1125, sez:Sez_1090